A KEGG organism pathway
Organism: Pseudoalteromonas sp. JSTW (Prokaryotes > Bacteria > other Gammaproteobacteria > Pseudoalteromonas)
Derived from the reference map by orthology, which does not show that the pathway is active here.
Only part of this genome's gene assignments is listed here.

[Reaction sequence 1 (genes listed for only part of it)]
1) L-Glutamate => L-Glutamyl-tRNA(Glu). Reaction R05578.
2) L-Glutamyl-tRNA(Glu) => (S)-4-Amino-5-oxopentanoate. L-Glutamyl-tRNA(Glu) + NADPH + H+ <=> (S)-4-Amino-5-oxopentanoate + tRNA(Glu) + NADP+ (R04109, EC 1.2.1.70). Catalysed by glutamyl-tRNA reductase: hemA (GZH31_10270).
3) (S)-4-Amino-5-oxopentanoate => 5-Aminolevulinate. 5-Aminolevulinate <=> (S)-4-Amino-5-oxopentanoate (R02272, EC 5.4.3.8). Catalysed by glutamate-1-semialdehyde 2,1-aminomutase: hemL (GZH31_12250).
4) 5-Aminolevulinate => Porphobilinogen. 2 5-Aminolevulinate <=> Porphobilinogen + 2 H2O (R00036, EC 4.2.1.24). Catalysed by porphobilinogen synthase: hemB (GZH31_15790).
5) Porphobilinogen => Hydroxymethylbilane. 4 Porphobilinogen + H2O <=> Hydroxymethylbilane + 4 Ammonia (R00084, EC 2.5.1.61). Catalysed by hydroxymethylbilane synthase: hemC (GZH31_00585).
6) Hydroxymethylbilane => Uroporphyrinogen III. Reaction R03165.
7) Uroporphyrinogen III => Coproporphyrinogen III. Uroporphyrinogen III <=> Coproporphyrinogen III + 4 CO2 (R03197, EC 4.1.1.37). Catalysed by uroporphyrinogen decarboxylase: hemE (GZH31_15540).
8) Coproporphyrinogen III => Protoporphyrinogen IX. Coproporphyrinogen III + Oxygen <=> Protoporphyrinogen IX + 2 CO2 + 2 H2O (R03220, EC 1.3.3.3). Catalysed by coproporphyrinogen III oxidase: hemF (GZH31_00145). Alternatively: Coproporphyrinogen III + 2 S-Adenosyl-L-methionine <=> Protoporphyrinogen IX + 2 CO2 + 2 L-Methionine + 2 5'-Deoxyadenosine (R06895, EC 1.3.98.3). Catalysed by oxygen-independent coproporphyrinogen III oxidase: hemN (GZH31_01880).
9) Protoporphyrinogen IX => Protoporphyrin. Reaction R03222 or R09489 or R12605.
10) Protoporphyrin => Heme. Reaction R00310.

[Reaction sequence 2 (genes listed for only part of it)]
1) Cob(II)yrinate a,c diamide => Adenosyl cobyrinate a,c diamide. 2 ATP + 2 Cob(II)yrinate a,c diamide + [Reduced NADPH---hemoprotein reductase] <=> 2 Triphosphate + 2 Adenosyl cobyrinate a,c diamide + [Oxidized NADPH---hemoprotein reductase] (R12184, EC 2.5.1.17). Catalysed by cob(I)alamin adenosyltransferase: cobO (GZH31_12355).
2) Adenosyl cobyrinate a,c diamide => Adenosyl cobyrinate hexaamide. Reaction R05225.
3) Adenosyl cobyrinate hexaamide => Adenosyl cobinamide. ATP + Adenosyl cobyrinate hexaamide + (R)-1-Aminopropan-2-ol <=> ADP + Orthophosphate + Adenosyl cobinamide (R07302, EC 6.3.1.10). Catalysed by adenosylcobinamide-phosphate synthase: ampE (GZH31_04115).
4) Adenosyl cobinamide => Adenosyl cobinamide phosphate. Adenosyl cobinamide + ATP <=> Adenosyl cobinamide phosphate + ADP (R05221, EC 2.7.1.156). Catalysed by adenosylcobinamide kinase / adenosylcobinamide-phosphate guanylyltransferase: cobU (GZH31_12365). Alternatively: Adenosyl cobinamide + GTP <=> Adenosyl cobinamide phosphate + GDP (R06558, EC 2.7.1.156). Catalysed by adenosylcobinamide kinase / adenosylcobinamide-phosphate guanylyltransferase: cobU.
- Alternative to steps 3-4: Adenosyl cobyrinate hexaamide => Adenosyl cobinamide phosphate. Adenosyl cobyrinate hexaamide + D-1-Aminopropan-2-ol O-phosphate + ATP <=> Adenosyl cobinamide phosphate + ADP + Orthophosphate (R06529, EC 6.3.1.10). Catalysed by adenosylcobinamide-phosphate synthase: ampE.
5) Adenosyl cobinamide phosphate => Adenosine-GDP-cobinamide. Adenosyl cobinamide phosphate + GTP <=> Adenosine-GDP-cobinamide + Diphosphate (R05222, EC 2.7.7.62). Catalysed by adenosylcobinamide kinase / adenosylcobinamide-phosphate guanylyltransferase: cobU.
6) New starting compound: Dimethylbenzimidazole => N1-(5-Phospho-alpha-D-ribosyl)-5,6-dimethylbenzimidazole. Nicotinate D-ribonucleotide + Dimethylbenzimidazole <=> Nicotinate + N1-(5-Phospho-alpha-D-ribosyl)-5,6-dimethylbenzimidazole + H+ (R04148, EC 2.4.2.21). Catalysed by nicotinate-nucleotide--dimethylbenzimidazole phosphoribosyltransferase: cobT (GZH31_12375).
7) N1-(5-Phospho-alpha-D-ribosyl)-5,6-dimethylbenzimidazole => alpha-Ribazole. Reaction R04594.
8) Adenosine-GDP-cobinamide + alpha-Ribazole => Cobamide coenzyme. Reaction R05223.

[Reaction sequence 3 (genes listed for only part of it)]
1) L-Glutamyl-tRNA(Glu) => (S)-4-Amino-5-oxopentanoate. Reaction R04109 (hemA), as in step 2 of reaction sequence 1.
2) (S)-4-Amino-5-oxopentanoate => 5-Aminolevulinate. Reaction R02272 (hemL), as in step 3 of reaction sequence 1.
3) 5-Aminolevulinate => Porphobilinogen. Reaction R00036 (hemB), as in step 4 of reaction sequence 1.
4) Porphobilinogen => Hydroxymethylbilane. Reaction R00084 (hemC), as in step 5 of reaction sequence 1.
5) Hydroxymethylbilane => Uroporphyrinogen III. Reaction R03165.
6) Uroporphyrinogen III => Precorrin 2. 2 S-Adenosyl-L-methionine + Uroporphyrinogen III <=> 2 S-Adenosyl-L-homocysteine + Precorrin 2 (R03194, EC 2.1.1.107). Catalysed by uroporphyrin-III C-methyltransferase / precorrin-2 dehydrogenase / sirohydrochlorin ferrochelatase: cobA (GZH31_01645), cobA (GZH31_16615).
7) Precorrin 2 => Sirohydrochlorin. Precorrin 2 + NAD+ <=> Sirohydrochlorin + NADH + H+ (R03947, EC 1.3.1.76). Catalysed by uroporphyrin-III C-methyltransferase / precorrin-2 dehydrogenase / sirohydrochlorin ferrochelatase: cobA.
8) Sirohydrochlorin => Siroheme. Siroheme + 2 H+ <=> Fe2+ + Sirohydrochlorin (R02864, EC 4.99.1.4). Catalysed by uroporphyrin-III C-methyltransferase / precorrin-2 dehydrogenase / sirohydrochlorin ferrochelatase: cobA.

[Further reactions]
- Cob(I)yrinate a,c diamide => Adenosyl cobyrinate a,c diamide. Cob(I)yrinate a,c diamide + ATP <=> Adenosyl cobyrinate a,c diamide + Triphosphate (R05220, EC 2.5.1.17). Catalysed by cob(I)alamin adenosyltransferase: cobO.
- Uroporphyrinogen I => Coproporphyrinogen I. Uroporphyrinogen I <=> Coproporphyrinogen I + 4 CO2 (R04972, EC 4.1.1.37). Catalysed by uroporphyrinogen decarboxylase: hemE.
- Fe2+ => Fe3+. Oxygen + 4 Fe2+ + 4 H+ <=> 4 Fe3+ + 2 H2O (R00078, EC 1.16.3.1). Catalysed by bacterioferritin: bfr (GZH31_17355), bfr (GZH31_17360).
- Cob(I)alamin => Cobamide coenzyme. ATP + Cob(I)alamin <=> Triphosphate + Cobamide coenzyme (R01492, EC 2.5.1.17). Catalysed by cob(I)alamin adenosyltransferase: cobO.
- Cobinamide => Adenosyl cobinamide. ATP + Cobinamide <=> Triphosphate + Adenosyl cobinamide (R07268, EC 2.5.1.17). Catalysed by cob(I)alamin adenosyltransferase: cobO.

This pathway is Porphyrin metabolism - Pseudoalteromonas sp. JSTW.
KEGG pathway psjs00860
Class: Metabolism > Metabolism of cofactors and vitamins

[Modules complete in this genome]
- Heme biosynthesis, plants and bacteria, glutamate => heme (M00121)
- Cobalamin biosynthesis, cobyrinate a,c-diamide => cobalamin (M00122)
